One subsystem of bsubtilis (hollowjellyfish0405/GEM-Analysis-gapseq-AlphaGEM-Zebrafish), a genome-scale metabolic model of an organism or community that the file does not name: 21 reactions and 2 genes.

reaction | equation | compartment | EC | gene rule | PMID
UDPglucuronate beta-D-glucuronosyltransferase(acceptor-unspecific) | UDPglucuronate + Estrone ⇌ UDP + Estrone glucuronide | cytosol | 2.4.1.17 | sp_O05496_O05496 or sp_O31853_O31853 | -
UDPglucuronate beta-D-glucuronosyltransferase(acceptor-unspecific) | 2 H+ + 2 UDPglucuronate + Bilirubin → 2 UDP + Bilirubin-bisglucuronoside | cytosol | 2.4.1.17 | sp_O05496_O05496 or sp_O31853_O31853 | -
UDPglucuronate beta-D-glucuronosyltransferase(acceptor-unspecific) | UDPglucuronate + Androsterone ⇌ UDP + Androsterone glucuronide | cytosol | 2.4.1.17 | sp_O05496_O05496 or sp_O31853_O31853 | -
17beta-hydroxysteroid UDP-glucuronosyltransferase | UDPglucuronate + Testosterone ⇌ UDP + Testosterone glucuronide | cytosol | 2.4.1.17 | sp_O05496_O05496 or sp_O31853_O31853 | -
rxn02078 | H+ + UDPglucuronate + Tretin M → UDP + Retinoyl glucuronide | cytosol | 2.4.1.17 | sp_O05496_O05496 or sp_O31853_O31853 | -
UDPglucuronate beta-D-glucuronosyltransferase(acceptor-unspecific) | UDPglucuronate + Estradiol ⇌ UDP + Estradiol-17beta 3-glucuronide | cytosol | 2.4.1.17 | sp_O05496_O05496 or sp_O31853_O31853 | -
UDPglucuronate beta-D-glucuronosyltransferase(acceptor-unspecific) | UDPglucuronate + Etiocholan-3alpha-ol-17-one ⇌ UDP + Etiocholan-3alpha-ol-17-one 3-glucuronide | cytosol | 2.4.1.17 | sp_O05496_O05496 or sp_O31853_O31853 | -
UDPglucuronate beta-D-glucuronosyltransferase(acceptor-unspecific) | UDPglucuronate + 2-Methoxyestrone ⇌ UDP + 2-Methoxyestrone 3-glucuronide | cytosol | 2.4.1.17 | sp_O05496_O05496 or sp_O31853_O31853 | -
UDPglucuronate beta-D-glucuronosyltransferase(acceptor-unspecific) | UDPglucuronate + 2-Methoxyestradiol-17beta ⇌ UDP + 2-Methoxy-estradiol-17beta 3-glucuronide | cytosol | 2.4.1.17 | sp_O05496_O05496 or sp_O31853_O31853 | -
UDPglucuronate beta-D-glucuronosyltransferase(acceptor-unspecific) | UDPglucuronate + Estriol ⇌ UDP + 16-Glucuronide-estriol | cytosol | 2.4.1.17 | sp_O05496_O05496 or sp_O31853_O31853 | -
UDP-glucuronate beta-D-glucuronosyltransferase | UDPglucuronate + Trichloroethanol ⇌ UDP + Urochloralic acid | cytosol | 2.4.1.17 | sp_O05496_O05496 or sp_O31853_O31853 | -
3'-Phosphoadenylylsulfate:phenol sulfotransferase | 3-phosphoadenylylsulfate + Phenol → H+ + Adenosine 3-5-bisphosphate + Arylsulfate | cytosol | 2.8.2.1 | - | -
rxn11787 | UDPglucuronate + SN-38 ⇌ UDP + SN-38G | cytosol | 2.4.1.17 | sp_O05496_O05496 or sp_O31853_O31853 | -
rxn11789 | UDPglucuronate + Codeine ⇌ UDP + Codeine-6-glucuronide | cytosol | 2.4.1.17 | sp_O05496_O05496 or sp_O31853_O31853 | -
rxn11790 | UDPglucuronate + Morphine ⇌ UDP + Morphine-3-glucuronide | cytosol | 2.4.1.17 | sp_O05496_O05496 or sp_O31853_O31853 | -
rxn11791 | UDPglucuronate + Morphine ⇌ UDP + Morphine-6-glucuronide | cytosol | 2.4.1.17 | sp_O05496_O05496 or sp_O31853_O31853 | -
UDPglucuronate beta-D-glucuronosyltransferase (acceptor-unspecific) | UDPglucuronate + ROH ⇌ UDP + Glucuronide | cytosol | 2.4.1.17 | sp_O05496_O05496 or sp_O31853_O31853 | -
UDP-glucuronate glucuronohydrolase | H2O + UDPglucuronate → UDP + Glucuronate | cytosol | 2.4.1.17 | sp_O05496_O05496 or sp_O31853_O31853 | -
UDP-glucuronate glucuronohydrolase | H2O + UDPglucuronate → UDP + beta-D-Glucuronic acid | cytosol | 2.4.1.17 | sp_O05496_O05496 or sp_O31853_O31853 | -
R09426 | UDPglucuronate + 4-(Methylnitrosamino)-1-(3-pyridyl)-1-butanol ⇌ UDP + 4-(Methylnitrosamino)-1-(3-pyridyl)-1-butanol glucuronide | cytosol | 2.4.1.17 | sp_O05496_O05496 or sp_O31853_O31853 | -
R09427 | H+ + UDPglucuronate + 4-(Methylnitrosamino)-1-(3-pyridyl)-1-butanol ⇌ UDP + NNAL-N-glucuronide | cytosol | 2.4.1.17 | sp_O05496_O05496 or sp_O31853_O31853 | -

Subsystem: thyroid hormone metabolism II (via conjugation and/or degradation)